A KEGG organism pathway
Organism: Rhodococcus sp. 21391 (Prokaryotes > Bacteria > Actinomycetota > Rhodococcus)
Projected from a reference pathway through KEGG orthologs, so not all of it need apply to this organism.
Only part of this genome's gene assignments is listed here.

Reactions:
* Succinate + Quinone => Fumarate + Hydroquinone. Quinone + Succinate <=> Hydroquinone + Fumarate (R02164, EC 1.3.5.1). Catalysed by succinate dehydrogenase cytochrome b subunit: sdhC (GO592_18385); succinate dehydrogenase iron-sulfur subunit: GO592_39100; succinate dehydrogenase subunit C: GO592_39105.
* Ubiquinone + NADH + H+ => Ubiquinol + NAD+. Ubiquinone + NADH + H+ + 4 H+ <=> Ubiquinol + NAD+ + 4 H+ (R11945, EC 7.1.1.2). Catalysed by NADH-quinone oxidoreductase subunit D: GO592_20200; NADH-quinone oxidoreductase subunit E: nuoE (GO592_20195); NADH-quinone oxidoreductase subunit F: nuoF (GO592_20190); NADH-quinone oxidoreductase subunit H: nuoH (GO592_20180); NADH-quinone oxidoreductase subunit I: nuoI (GO592_20175); NADH-quinone oxidoreductase subunit K: nuoK (GO592_20165); NADH-quinone oxidoreductase subunit L: nuoL (GO592_20160); NADH-quinone oxidoreductase subunit N: nuoN (GO592_20150).

Other genes on the map:
* cydB (GO592_25340): cytochrome bd ubiquinol oxidase subunit II [K00426; EC 7.1.1.7]
* atpB (GO592_06910): F-type H+-transporting ATPase subunit a [K02108]
* atpD (GO592_06940): F-type H+/Na+-transporting ATPase subunit beta [K02112; EC 7.1.2.2, 7.2.2.1]
* GO592_06925: F0F1 ATP synthase subunit delta [K02113]
* ctaD (GO592_17270): cytochrome c oxidase subunit I [K02274; EC 7.1.1.9]
* ctaD (GO592_28530): cytochrome c oxidase subunit I [K02274; EC 7.1.1.9]
* ctaD (GO592_38170): cytochrome c oxidase subunit I [K02274; EC 7.1.1.9]
* ctaD (GO592_41205): cytochrome c oxidase subunit I [K02274; EC 7.1.1.9]
* ppk2 (GO592_05985): polyphosphate kinase [K22468; EC 2.7.4.34]
* ppk2 (GO592_30640): polyphosphate kinase [K22468; EC 2.7.4.34]

This pathway is Oxidative phosphorylation - Rhodococcus sp. 21391.
KEGG pathway rhzq00190
Class: Metabolism > Energy metabolism

Modules complete in this genome:
* NADH:quinone oxidoreductase, prokaryotes (M00144)
* Succinate dehydrogenase, prokaryotes (M00149)
* Cytochrome c oxidase, prokaryotes (M00155)
* F-type ATPase, prokaryotes and chloroplasts (M00157)
